De Novo Triacylglycerol Biosynthesis TG(a-25:0/i-20:0/20:0) (SMP0039499, PW040403)

Organism: Homo sapiens
Category: Metabolic

Summary:
A triglyceride (TG, triacylglycerol, TAG, or triacylglyceride) is an ester derived from glycerol and three fatty acids. Triglycerides are the main constituents of body fat in humans and other animals, as well as vegetable fat. They are also present in the blood to enable the bidirectional transference of adipose fat and blood glucose from the liver, and are a major component of human skin oils. (Wikipedia) De novo biosynthesis of triglycerides is also known as the phosphatidic acid pathway, and it is mainly associated with the liver and adipose tissue. All membrane-localized enzymes are coloured dark green in the image. First, dihydroxyacetone phosphate (or glycerone phosphate) from glycolysis is used by the cytosolic enzyme glycerol-3-phosphate dehydrogenase [NAD(+)] to synthesize sn-glycerol 3-phosphate. Second, the mitochondrial outer membrane enzyme glycerol-3-phosphate acyltransferase esterifies an acyl-group to the sn-1 position of sn-glycerol 3-phosphate to form 1-acyl-sn-glycerol 3-phosphate (lysophosphatidic acid or LPA). The next three steps are localized to the endoplasmic reticulum membrane. The enzyme 1-acyl-sn-glycerol-3-phosphate acyltransferase converts LPA into phosphatidic acid (1,2-diacyl-sn-glycerol 3-phosphate) by esterifying an acyl-group to the sn-2 position of the glycerol backbone. Next, magnesium-dependent phosphatidate phosphatase catalyzes the conversion of phosphatidic acid into diacylglycerol. Last, the enzyme diacylglycerol O-acyltransferase synthesizes triacylglycerol from diacylglycerol and a fatty acyl-CoA.

Proteins:
Glycerol-3-phosphate acyltransferase 1, mitochondrial (GPAM, Q9HCL2); Glycerol-3-phosphate dehydrogenase [NAD(+)], cytoplasmic (GPD1, P21695); 1-acyl-sn-glycerol-3-phosphate acyltransferase alpha (AGPAT1, Q99943); Diacylglycerol O-acyltransferase 1 (DGAT1, O75907); Phosphatidate phosphatase LPIN1 (LPIN1, Q14693)

Metabolites:
Anteisopentacosanoyl-CoA; Coenzyme A; DG(a-25:0/i-20:0/0:0); Dihydroxyacetone phosphate; Eicosanoyl-CoA; Glycerol 3-phosphate; Hydrogen Ion; Isoeicosanoyl-CoA; LPA(a-25:0/0:0); NAD; NADH; PA(a-25:0/i-20:0); Phosphate; TG(a-25:0/i-20:0/20:0); Water

Reactions:
1. NADH + Dihydroxyacetone phosphate + Hydrogen Ion => NAD + Glycerol 3-phosphate; catalysed by Glycerol-3-phosphate dehydrogenase [NAD(+)], cytoplasmic (GPD1)
2. Anteisopentacosanoyl-CoA + Glycerol 3-phosphate => Coenzyme A + LPA(a-25:0/0:0); catalysed by Glycerol-3-phosphate acyltransferase 1, mitochondrial (GPAM)
3. LPA(a-25:0/0:0) + Isoeicosanoyl-CoA => Coenzyme A + PA(a-25:0/i-20:0); catalysed by 1-acyl-sn-glycerol-3-phosphate acyltransferase alpha (AGPAT1)
4. PA(a-25:0/i-20:0) + Water => DG(a-25:0/i-20:0/0:0) + Phosphate; catalysed by Phosphatidate phosphatase LPIN1 (LPIN1)
5. Eicosanoyl-CoA + DG(a-25:0/i-20:0/0:0) => Coenzyme A + TG(a-25:0/i-20:0/20:0); catalysed by Diacylglycerol O-acyltransferase 1 (DGAT1)

Linked pathways:
Glycolysis via Dihydroxyacetone phosphate

References:
PMID 18238778, PMID 21873652, PMID 16214399, PMID 8944226, PMID 24549054, PMID 7772607, PMID 14702039, PMID 17974005